One subsystem of Path2Models BMID000000140629, a genome-scale metabolic model of Nitrosomonas sp. (strain Is79A3): 4 reactions and 8 genes.
The model assigns no subsystems; reactions are grouped by the KEGG pathway of their KEGG reaction, so a group may be only a fragment of its pathway. Arrows are two-way because the pipeline did not curate directions.

- H(+) + dTDP-4-dehydro-6-deoxy-L-mannose(2-) + NADPH ⇌ NADP(+) + dTDP-6-deoxy-beta-L-mannose in the intracellular. dTDP-6-deoxy-L-talose:NADP+ 4-oxidoreductase (EC 1.1.1.133, 1.1.1.134), encoded by Nit79A3_0596 or MetaCyc_GH7H_607_MONOMER. KEGG R02776, R02777.
- dTDP-4-dehydro-6-deoxy-L-mannose(2-) ⇌ dTDP-4-dehydro-6-deoxy-alpha-D-glucose in the intracellular. dTDP-4-dehydro-6-deoxy-D-glucose 3,5-epimerase (EC 5.1.3.13), encoded by Nit79A3_0678 or MetaCyc_GH7H_691_MONOMER. KEGG R06514.
- H2O + dTDP-4-dehydro-6-deoxy-alpha-D-glucose ⇌ dTDP-alpha-D-glucose in the intracellular. dTDPglucose 4,6-hydro-lyase (EC 4.2.1.46), encoded by Nit79A3_0597 or MetaCyc_GH7H_608_MONOMER. KEGG R06513.
- H(+) + diphosphate(3-) + dTDP-alpha-D-glucose ⇌ H(+) + dTTP(3-) + alpha-D-glucose 1-phosphate(2-) in the intracellular. dTTP:alpha-D-glucose-1-phosphate thymidylyltransferase (EC 2.7.7.24, 2.7.7.33), encoded by Nit79A3_0677 or MetaCyc_GH7H_690_MONOMER. KEGG R02328.

Genes: Nit79A3_0596, MetaCyc_GH7H_607_MONOMER, Nit79A3_0678, MetaCyc_GH7H_691_MONOMER, Nit79A3_0597, MetaCyc_GH7H_608_MONOMER, Nit79A3_0677, MetaCyc_GH7H_690_MONOMER

Subsystem: Polyketide sugar unit biosynthesis